Inorganic Ion Transport and Metabolism in Bdellovibrio bacteriovorus HD100
Subsystem of EMBL GEMs Bdellovibrio bacteriovorus HD100, a genome-scale metabolic model of Bdellovibrio bacteriovorus HD100. It holds 29 reactions and 12 genes.
The model file names no subsystems; reactions are grouped by the subsystem or pathway that their identifiers have in BiGG, VMH, KEGG or MetaCyc, so a group may be only a fragment of its pathway.

- H+ [cytosol] + 2 Chloride [periplasm] -> 2 Chloride [cytosol] + H+ [periplasm]. Chloride transport out via proton antiport (2:1) (periplasm), encoded by BD_RS08280 [WP_011164277_1].
- 2 Coprogen + Reduced riboflavin -> 2 Coprogen unloaded (no Fe(III)) + 2 Fe2+ + 2 H+ + Riboflavin in the cytosol. Coprogen(Fe(III)) reductase, no gene assigned.
- Coprogen unloaded (no Fe(III)) [cytosol] + H+ [periplasm] -> H+ [cytosol] + Coprogen unloaded (no Fe(III)) [periplasm]. Coprogen unloaded secretion, no gene assigned.
- Coprogen unloaded (no Fe(III)) [periplasm] + H+ [periplasm] -> H+ [cytosol] + Coprogen unloaded (no Fe(III)) [extracellular space]. Coprogen unloaded secretion (extracellular), no gene assigned.
- Fe2+ [cytosol] + H+ [periplasm] -> H+ [cytosol] + Fe2+ [periplasm]. Iron (Fe+2) transport out via proton antiport (periplasm), encoded by BD_RS01690 [WP_011162958_1].
- ATP [cytosol] + H2O [cytosol] + Fe2+ [periplasm] -> ADP [cytosol] + Fe2+ [cytosol] + H+ [cytosol] + Phosphate [cytosol]. Iron (II) transport via ABC system (periplasm), encoded by era [WP_011164395_1] or BD_RS16805 [WP_011165989_1].
- Fe2+ [periplasm] -> Fe2+ [cytosol]. Iron (+2) transport in via permease (no H+), encoded by WP_011165017.1.
- Cu2+ [periplasm] -> Cu2+ [cytosol]. Copper transport in via permease (no H+), encoded by WP_011165017.1.
- Reduced FMN + Methanesulfonate + O2 -> Formaldehyde + FMN + H+ + H2O + Sulfite in the cytosol. FMNH2-dependent monooxygenase (methanesulfonate) (EC 1.14.14.5), no gene assigned.
- ATP [cytosol] + H2O [cytosol] + Fe(III)hydroxamate [periplasm] -> ADP [cytosol] + Fe(III)hydroxamate [cytosol] + H+ [cytosol] + Phosphate [cytosol]. Ferric-dicitrate transport via ABC system (periplasm), no gene assigned.
- 2 Fe(III)hydroxamate + Reduced riboflavin -> 2 Fe2+ + 2 Fe(III)hydoxamate, unloaded + 2 H+ + Riboflavin in the cytosol. Fe(III)hydroxamate reductase, no gene assigned.
- Fe(III)hydoxamate, unloaded [cytosol] + H+ [periplasm] -> H+ [cytosol] + Fe(III)hydoxamate, unloaded [periplasm]. Fe(III)hydroxamate unloaded secretion, no gene assigned.
- Fe(III)hydoxamate, unloaded [periplasm] + H+ [periplasm] -> H+ [cytosol] + Fe(III)hydoxamate, unloaded [extracellular space]. Fe(III)hydroxamate unloaded secretion (extracellular), no gene assigned.
- ATP [cytosol] + H2O [cytosol] + Magnesium [periplasm] -> ADP [cytosol] + H+ [cytosol] + Magnesium [cytosol] + Phosphate [cytosol]. Magnesium (Mg+2) ABC transporter (ubtake, periplasm) (EC 3.6.3.2), encoded by BD_RS04230 [WP_011163461_1] or mgtE [WP_011164945_1].
- Sodium [cytosol] + H+ [periplasm] -> H+ [cytosol] + Sodium [periplasm]. Sodium transport out via proton antiport (cytoplasm to periplasm), encoded by BD_RS01615 [WP_011162940_1].
- Ammonium [periplasm] <-> Ammonium [cytosol]. Ammonia reversible transport (periplasm), spontaneous (no gene).
- Nickel [cytosol] + H+ [periplasm] -> H+ [cytosol] + Nickel [periplasm]. Nickle (Ni+2) transport out via proton antiport (periplasm), encoded by BD_RS01690 [WP_011162958_1].
- Nitrite [cytosol] + Nitrate [periplasm] -> Nitrate [cytosol] + Nitrite [periplasm]. Nitrate transport in via nitrite antiport (periplasm), no gene assigned.
- H+ [periplasm] + Sulfate [periplasm] -> H+ [cytosol] + Sulfate [cytosol]. Sulfate transport in via proton symport (periplasm to cytoplasm), no gene assigned.
- Cadmium [cytosol] + H+ [periplasm] -> H+ [cytosol] + Cadmium [periplasm]. Cadmium (Cd+2) transport out via proton antiport (periplasm), encoded by BD_RS01690 [WP_011162958_1].
- Cadmium [periplasm] -> Cadmium [cytosol]. Cadmium (+2) transport in via permease (no H+), encoded by WP_011165017.1.
- Co2+ [cytosol] + H+ [periplasm] -> H+ [cytosol] + Co2+ [periplasm]. Cobalt (Co+2) transport out via proton antiport (periplasm), encoded by BD_RS01690 [WP_011162958_1].
- Co2+ [periplasm] -> Co2+ [cytosol]. Cobalt transport in via permease (no H+), encoded by WP_011165017.1.
- H+ [periplasm] + Potassium [periplasm] -> H+ [cytosol] + Potassium [cytosol]. Potassium transport in via proton symport (periplasm), encoded by WP_011164449.1.
- Potassium [cytosol] + H+ [periplasm] -> H+ [cytosol] + Potassium [periplasm]. Potassium transport out via proton antiport (periplasm), encoded by WP_011163220.1 or BD_RS09520 [WP_011164531_1] or BD_RS10370 [WP_011164699_1].
- Mn2+ [cytosol] + H+ [periplasm] -> H+ [cytosol] + Mn2+ [periplasm]. Manganese (Mn+2) transport out via proton antiport (periplasm), encoded by BD_RS01690 [WP_011162958_1].
- Mn2+ [periplasm] -> Mn2+ [cytosol]. Manganese transport in via permease (no H+), encoded by WP_011165017.1.
- Zinc [cytosol] + H+ [periplasm] -> H+ [cytosol] + Zinc [periplasm]. Zinc (Zn+2) transport out via proton antiport (periplasm), encoded by BD_RS01690 [WP_011162958_1].
- Zinc [periplasm] -> Zinc [cytosol]. Zinc transport in via permease (no H+), encoded by WP_011165017.1.